KBase model GCF_000218565.1: Fatty acid elongation
Organism: Afipia carboxidovorans OM5
17 reactions and 5 genes.
The model file names no subsystems; reactions are grouped by the subsystem or pathway that their identifiers have in BiGG, VMH, KEGG or MetaCyc, so a group may be only a fragment of its pathway.

reaction | equation | compartment | EC | gene rule | PMID
(S)-3-Hydroxyhexadecanoyl-CoA:NAD+ oxidoreductase | NAD + (S)-3-Hydroxyhexadecanoyl-CoA <=> NADH + H+ + 3-Oxopalmitoyl-CoA | cytosol | 1.1.1.211, 1.1.1.35 | OCA5_RS13830 | -
myristoyl-CoA:acetylCoA C-myristoyltransferase | Acetyl-CoA + Myristoyl-CoA <=> CoA + 3-Oxopalmitoyl-CoA | cytosol | 2.3.1.155, 2.3.1.16 | OCA5_RS03470 | -
Hexanoyl-CoA:acetyl-CoA C-acyltransferase | Acetyl-CoA + Hexanoyl-CoA <=> CoA + 3-Oxooctanoyl-CoA | cytosol | 2.3.1.16 | OCA5_RS03470 | -
(S)-Hydroxyoctanoyl-CoA:NAD+ oxidoreductase | NAD + (S)-Hydroxyoctanoyl-CoA <=> NADH + H+ + 3-Oxooctanoyl-CoA | cytosol | 1.1.1.211, 1.1.1.35 | OCA5_RS13830 | -
(S)-Hydroxydecanoyl-CoA hydro-lyase | (S)-Hydroxydecanoyl-CoA <=> H2O + (2E)-Decenoyl-CoA | cytosol | 4.2.1.17, 4.2.1.74 | OCA5_RS06005 and OCA5_RS13830 | -
(S)-3-Hydroxydodecanoyl-CoA hydro-lyase | (S)-3-Hydroxydodecanoyl-CoA <=> H2O + (2E)-Dodecenoyl-CoA | cytosol | 4.2.1.17, 4.2.1.74 | OCA5_RS06005 and OCA5_RS13830 | -
(S)-3-Hydroxytetradecanoyl-CoA:NAD+ oxidoreductase | NAD + (S)-3-Hydroxytetradecanoyl-CoA <=> NADH + H+ + 3-Oxotetradecanoyl-CoA | cytosol | 1.1.1.211, 1.1.1.35 | OCA5_RS13830 | -
Lauroyl-CoA:acetyl-CoA C-acyltransferase | Acetyl-CoA + Lauroyl-CoA <=> CoA + 3-Oxotetradecanoyl-CoA | cytosol | 2.3.1.16 | OCA5_RS03470 | -
(S)-3-Hydroxyhexadecanoyl-CoA hydro-lyase | (S)-3-Hydroxyhexadecanoyl-CoA <=> H2O + (2E)-Hexadecenoyl-CoA | cytosol | 4.2.1.17, 4.2.1.74 | OCA5_RS06005 and OCA5_RS13830 | -
(S)-Hydroxydecanoyl-CoA:NAD+ oxidoreductase | NAD + (S)-Hydroxydecanoyl-CoA <=> NADH + H+ + 3-Oxodecanoyl-CoA | cytosol | 1.1.1.211, 1.1.1.35 | OCA5_RS13830 | -
Octanoyl-CoA:acetyl-CoA C-acyltransferase | Acetyl-CoA + Octanoyl-CoA <=> CoA + 3-Oxodecanoyl-CoA | cytosol | 2.3.1.16 | OCA5_RS03470 | -
(S)-Hydroxyoctanoyl-CoA hydro-lyase | (S)-Hydroxyoctanoyl-CoA <=> H2O + (2E)-Octenoyl-CoA | cytosol | 4.2.1.17, 4.2.1.74 | OCA5_RS06005 and OCA5_RS13830 | -
Decanoyl-CoA:acetyl-CoA C-acyltransferase | Acetyl-CoA + Decanoyl-CoA <=> CoA + 3-Oxododecanoyl-CoA | cytosol | 2.3.1.16 | OCA5_RS03470 | -
(S)-3-Hydroxydodecanoyl-CoA:NAD+ oxidoreductase | NAD + (S)-3-Hydroxydodecanoyl-CoA <=> NADH + H+ + 3-Oxododecanoyl-CoA | cytosol | 1.1.1.211, 1.1.1.35 | OCA5_RS13830 | -
(S)-Hydroxyhexanoyl-CoA:NAD+ oxidoreductase | NAD + (S)-Hydroxyhexanoyl-CoA <=> NADH + H+ + 3-Oxohexanoyl-CoA | cytosol | 1.1.1.211, 1.1.1.35 | OCA5_RS13830 | -
butanoyl-CoA:acetyl-CoA C-butanoyltransferase | Acetyl-CoA + Butyryl-CoA <=> CoA + 3-Oxohexanoyl-CoA | cytosol | 2.3.1.16, 2.3.1.9 | OCA5_RS03470 or (OCA5_RS14935 and OCA5_RS02030 and OCA5_RS03470) | -
(S)-3-Hydroxytetradecanoyl-CoA hydro-lyase | (S)-3-Hydroxytetradecanoyl-CoA <=> H2O + (2E)-Tetradecenoyl-CoA | cytosol | 4.2.1.17, 4.2.1.74 | OCA5_RS06005 and OCA5_RS13830 | -

Genes: OCA5_RS13830, OCA5_RS03470, OCA5_RS06005, OCA5_RS14935, OCA5_RS02030